One subsystem of 2702.522 (emmamglass/bacterialvaginosis_interactions), a genome-scale metabolic model of Gardnerella vaginalis: 65 reactions.
The model file names no subsystems; reactions are grouped by the subsystem or pathway that their identifiers have in BiGG, VMH, KEGG or MetaCyc, so a group may be only a fragment of its pathway.

reaction | equation | compartment | EC | gene rule | PMID
electrogenic potassium:proton antiport | 2 H+ [extracellular] + K+ [extracellular] <=> K+ [cytosol] + 2 H+ [cytosol] | several | - | - | -
Dipeptide transport (met-ala) | L-met-L-ala [extracellular] <=> L-met-L-ala [cytosol] | several | - | - | -
UDP-N-acetyl-D-glucosamine transport via diffusion (extracellular to periplasm) | UDP-N-acetylglucosamine [extracellular] <=> UDP-N-acetylglucosamine [cytosol] | several | - | - | -
Acyl-[acyl-carrier-protein] transporter, mitochondrial | hexadecanoyl-acp [extracellular] <=> hexadecanoyl-acp [cytosol] | several | - | - | -
3-methyl-2-oxobutanoate transport, diffusion, mitochondrial | 3-Methyl-2-oxobutanoate [extracellular] <=> 3-Methyl-2-oxobutanoate [cytosol] | several | - | - | -
Dipeptide transport (ala-his) | L-ala-L-his [extracellular] <=> L-ala-L-his [cytosol] | several | - | - | -
Fructoselysine transport via proton symport (periplasm) | fructoselysine [extracellular] + H+ [extracellular] <=> fructoselysine [cytosol] + H+ [cytosol] | several | - | - | -
Co(III) Reductase: S. oneidensis | methymenaquinol 7 [extracellular] + 2 Co3+ [extracellular] <=> methylmenaquinone 7 [cytosol] + 2 H+ [cytosol] + 2 Co2+ [cytosol] | several | - | - | -
cobalt (Co+2) transport via diffusion (extracellular to periplasm) | Co2+ [extracellular] <=> Co2+ [cytosol] | several | - | - | -
Fe (III) Reductase (methylmenaquinone 7: 2H per 2 e-) | 2 fe3 [extracellular] + methymenaquinol 7 [extracellular] <=> 2 Fe2+ [cytosol] + 2 H+ [cytosol] + methylmenaquinone 7 [cytosol] | several | - | - | -
Sulfite Reductase (methylmenaquinone) | Sulfite [extracellular] + 3 methymenaquinol 7 [extracellular] <=> 3 H2O [cytosol] + H2S [cytosol] + 3 methylmenaquinone 7 [cytosol] | several | - | - | -
Tetrathionate Reductase | Tetrathionate [extracellular] + methymenaquinol 7 [extracellular] <=> 2 H2S2O3 [cytosol] + methylmenaquinone 7 [cytosol] | several | - | - | -
3-Methyl-2-oxopentanoate transport, diffusion, mitochondrial | 3MOP [extracellular] <=> 3MOP [cytosol] | several | - | - | -
farnesyl diphosphate transport (mitochondrial) | Farnesyldiphosphate [extracellular] <=> Farnesyldiphosphate [cytosol] | several | - | - | -
Intracellular_FADH2_transport | FADH2 [extracellular] <=> FADH2 [cytosol] | several | - | - | -
JM_Cre_733 | Oxaloacetate [extracellular] + Citrate [extracellular] + H+ [extracellular] <=> Citrate [cytosol] + Oxaloacetate [cytosol] + H+ [cytosol] | several | - | - | -
malate/oxaloacetate shuttle | L-Malate [extracellular] + Oxaloacetate [extracellular] <=> Oxaloacetate [cytosol] + L-Malate [cytosol] | several | - | - | -
Transport of dethiobiotin, mitochondrial | Dethiobiotin [extracellular] <=> Dethiobiotin [cytosol] | several | - | - | -
calcium transport in/out via proton antiporter | Ca2+ [extracellular] + H+ [extracellular] <=> Ca2+ [cytosol] + H+ [cytosol] | several | 2.A.19.-.- | - | -
manganese transport in via proton symport | Mn2+ [extracellular] + H+ [extracellular] <=> Mn2+ [cytosol] + H+ [cytosol] | several | 2.A.55.-.- | - | -
LalaDgluMdapDala (pentapeptide) transport via diffusion (extracellular to periplasm) | L-alanine-D-glutamate-meso-2,6-diaminoheptanedioate-D-alanine [extracellular] <=> L-alanine-D-glutamate-meso-2,6-diaminoheptanedioate-D-alanine [cytosol] | several | - | - | -
dAMP transport via diffusion (extracellular to periplasm) | dAMP [extracellular] <=> dAMP [cytosol] | several | - | - | -
Quinolinate reversible mitochondrial transport | Quinolinate [extracellular] <=> Quinolinate [cytosol] | several | - | - | -
Thiamine Diphosphate Transport (Plastidial Membrane) | TPP [extracellular] <=> TPP [cytosol] | several | - | - | -
Dipeptide transport (ala-leu) | L-ala-L-leu [extracellular] <=> L-ala-L-leu [cytosol] | several | - | - | -
sphinganine 1-phosphate endoplasmic reticular transport | Sphinganine 1-phosphate [extracellular] <=> Sphinganine 1-phosphate [cytosol] | several | - | - | -
magnesium transport in/out via permease (no H+) | Mg [extracellular] <=> Mg [cytosol] | several | 1.A.35.-.- | - | -
catechol transport via diffusion ( periplasm) | Catechol [extracellular] <=> Catechol [cytosol] | several | - | - | -
- | Malonyl-CoA [extracellular] <=> Malonyl-CoA [cytosol] | several | - | - | -
Trans-Rxnavi-26524.Ce.Brachyexp.Cpd0-1133_Cpd0-1133 | Celloheptaose [extracellular] + H+ [extracellular] <=> Celloheptaose [cytosol] + H+ [cytosol] | several | - | - | -
5-Methyltetrahydrofolate mitochondrial transport via diffusion | 5-Methyltetrahydrofolate [extracellular] <=> 5-Methyltetrahydrofolate [cytosol] | several | - | - | -
L-Prolinylglycine transport via diffusion (extracellular to periplasm) | L-Prolinylglycine [extracellular] <=> L-Prolinylglycine [cytosol] | several | - | - | -
TRANS-RXN0-480.cp | Selenocysteine [extracellular] <=> Selenocysteine [cytosol] | several | - | - | -
Light_rxn_1 | 2 NADPH [cytosol] + O2 [cytosol] + 14 H+ [cytosol] => 2 H2O [extracellular] + 2 NADP [cytosol] + 12 H+ [extracellular] | several | - | - | -
D-alanyl-D-alanine (DalaDala) transport via diffusion (extracellular to periplasm) | Ala-Ala [extracellular] <=> Ala-Ala [cytosol] | several | - | - | -
fatty acid peroxisomal transport | tetracosanoate [extracellular] <=> tetracosanoate [cytosol] | several | - | - | -
TRANS-RXN0-479.cp | Selenite [extracellular] + H2O [extracellular] + ATP [cytosol] <=> ADP [cytosol] + Phosphate [cytosol] + H+ [cytosol] + Selenite [cytosol] | several | - | - | -
Acyl-[acyl-carrier-protein] transporter, mitochondrial | Acetyl-ACP [extracellular] <=> Acetyl-ACP [cytosol] | several | - | - | -
fatty acid peroxisomal transport via ABC system | Tetradecenoyl-CoA [extracellular] + H2O [extracellular] + ATP [cytosol] <=> Tetradecenoyl-CoA [cytosol] + ADP [cytosol] + Phosphate [cytosol] + H+ [cytosol] | several | - | - | -
Chloride/Proton Antiport | 2 Cl- [extracellular] + H+ [extracellular] <=> H+ [cytosol] + 2 Cl- [cytosol] | several | - | - | -
TRANS-RXN0-478.cp | Selenate [extracellular] + H2O [extracellular] + ATP [cytosol] <=> ADP [cytosol] + Phosphate [cytosol] + H+ [cytosol] + Selenate [cytosol] | several | - | - | -
all-trans-Octaprenyl diphosphate | Farnesylfarnesylgeraniol [extracellular] <=> Farnesylfarnesylgeraniol [cytosol] | several | - | - | -
Dipeptide transport (ala-gln) | L-ala-L-gln [extracellular] <=> L-ala-L-gln [cytosol] | several | - | - | -
sulfite transport via diffusion (extracellular to periplasm) | Sulfite [extracellular] <=> Sulfite [cytosol] | several | - | - | -
squalene endoplamic reticular transport | Supraene [extracellular] <=> Supraene [cytosol] | several | - | - | -
glycerophoglycerol transport via diffusion (extracellular to periplasm) | Glycerophosphoglycerol [extracellular] <=> Glycerophosphoglycerol [cytosol] | several | - | - | -
aspartate-glutamate peroxisomal shuttle | L-Glutamate [extracellular] + L-Aspartate [extracellular] <=> L-Glutamate [cytosol] + L-Aspartate [cytosol] | several | - | - | -
- | L-Glutamate [extracellular] + L-Proline [extracellular] <=> L-Glutamate [cytosol] + L-Proline [cytosol] | several | - | - | -
Nitrogen exchange, diffusion | N2 [extracellular] <=> N2 [cytosol] | several | - | - | -
Cotransport of L-phenylalanine and H+ | 2 L-Phenylalanine [extracellular] + 2 H+ [extracellular] <=> 2 L-Phenylalanine [cytosol] + 2 H+ [cytosol] | several | - | - | -
Trans-Rxnbwi-115637.Ce.Maizeexp.Thr_Thr | H+ [extracellular] + L-Threonine [extracellular] <=> H+ [cytosol] + L-Threonine [cytosol] | several | - | - | -
Cotransport of L-serine and H+ | 2 L-Serine [extracellular] + 2 H+ [extracellular] <=> 2 L-Serine [cytosol] + 2 H+ [cytosol] | several | - | - | -
Cotransport of L-cysteine and H+ | 2 H+ [extracellular] + 2 L-Cysteine [extracellular] <=> 2 H+ [cytosol] + 2 L-Cysteine [cytosol] | several | - | - | -
tryptophan uptake | L-Tryptophan [extracellular] <=> L-Tryptophan [cytosol] | several | - | - | -
Cotransport of L-leucine and H+ | 2 H+ [extracellular] + 2 L-Leucine [extracellular] <=> 2 H+ [cytosol] + 2 L-Leucine [cytosol] | several | - | - | -
L-Valine Transport In Via Sodium Symport | L-Valine [extracellular] + Na+ [extracellular] <=> L-Valine [cytosol] + Na+ [cytosol] | several | - | - | -
L-Lysine Transport Out Via Proton Antiport Reversible | L-Lysine [extracellular] + H+ [extracellular] <=> L-Lysine [cytosol] + H+ [cytosol] | several | - | - | -
Cotransport of L-alanine and H+ | 2 L-Alanine [extracellular] + 2 H+ [extracellular] <=> 2 L-Alanine [cytosol] + 2 H+ [cytosol] | several | - | - | -
Cotransport of L-methionine and H+ | 2 L-Methionine [extracellular] + 2 H+ [extracellular] <=> 2 L-Methionine [cytosol] + 2 H+ [cytosol] | several | - | - | -
sodium independent glutamine/arginine exchange | L-Arginine [extracellular] + L-Glutamine [extracellular] <=> L-Arginine [cytosol] + L-Glutamine [cytosol] | several | - | - | -
Cotransport of L-glycine and H+ | 2 Glycine [extracellular] + 2 H+ [extracellular] <=> 2 Glycine [cytosol] + 2 H+ [cytosol] | several | - | - | -
Cotransport of L-histidine and H+ | 2 H+ [extracellular] + 2 L-Histidine [extracellular] <=> 2 H+ [cytosol] + 2 L-Histidine [cytosol] | several | - | - | -
L-Isoleucine Transport In Via Sodium Symport | L-Isoleucine [extracellular] + Na+ [extracellular] <=> L-Isoleucine [cytosol] + Na+ [cytosol] | several | - | - | -
Trans-Rxnbwi-115637.Ce.Maizeexp.Tyr_Tyr | L-Tyrosine [extracellular] + H+ [extracellular] <=> H+ [cytosol] + L-Tyrosine [cytosol] | several | 2.A.3.1.- | - | -
Trans-Rxnbwi-115362.Ce.Maizeexp.Asn_Asn | L-Asparagine [extracellular] <=> L-Asparagine [cytosol] | several | - | - | -

Subsystem: Transport